Lactobacillus aviarius strain UMNLAv97 (Tjmoutinho/Lactobacillus): Steroid biosynthesis
Organism: Ligilactobacillus aviarius
4 reactions and 1 gene.
The model file names no subsystems; reactions are grouped by the subsystem or pathway that their identifiers have in BiGG, VMH, KEGG or MetaCyc, so a group may be only a fragment of its pathway.

reaction | equation | compartment | EC | gene rule | PMID
rxn07312_c: rxn07312 | S-Adenosyl-L-methionine + Cycloartenol ⇌ S-Adenosyl-homocysteine + H+ + 24-Methylenecycloartanol | cytosol | 2.1.1.41 | 1606__SBML_DOT@SBML_DOT__peg_._962 | -
rxn03063_c: S-Adenosyl-L-methionine:zymosterol C-methyltransferase | S-Adenosyl-L-methionine + Zymosterol ⇌ S-Adenosyl-homocysteine + H+ + Fecosterol | cytosol | 2.1.1.41 | 1606__SBML_DOT@SBML_DOT__peg_._962 | -
rxn02290_c: (S)-2,3-Epoxysqualene mutase (cyclizing, lanosterol-forming) | Lanosterol → Squalene 2,3-oxide | cytosol | 5.4.99.7 | - | -
rxn02063_c: squalene,NADPH:oxygen oxidoreductase (2,3-epoxidizing) | H2O + NADP + Squalene 2,3-oxide → NADPH + O2 + H+ + Supraene | cytosol | 1.14.13.132, 1.14.99.7 | - | -